A KEGG organism pathway
Organism: Enterococcus faecium DO (Prokaryotes > Bacteria > Bacilli > Enterococcus)
Projected from a reference pathway through KEGG orthologs, so not all of it need apply to this organism.

[Interactions and regulation (reference wiring, genes placed by orthology)]
  dltD binds dltB.
  dltC binds D-Alanine.

[Genes]
  ami (HMPREF0351_12107): N-acetylmuramoyl-L-alanine amidase [K01448; EC 3.5.1.28]
  HMPREF0351_10249: S1 family peptidase [K04771; EC 3.4.21.107]
  ppiB (HMPREF0351_11297): peptidyl-prolyl cis-trans isomerase [K03767; EC 5.2.1.8]
  dltA (HMPREF0351_10751): long-chain-fatty-acid--CoA ligase [K03367; EC 6.1.1.13]
  dltB (HMPREF0351_10752): D-alanine transfer protein DltB [K03739]
  dltC (HMPREF0351_10753): D-alanine--poly(phosphoribitol) ligase [K14188; EC 6.1.1.13]
  dltD (HMPREF0351_10754): D-alanine transfer protein DltD [K03740]
  HMPREF0351_11082: lysyl-tRNA synthetase (class II) [K14205; EC 2.3.2.3]
  HMPREF0351_12586: protein of hypothetical function DUF472 [K14205; EC 2.3.2.3]

The pathway described above: Cationic antimicrobial peptide (CAMP) resistance - Enterococcus faecium DO
KEGG pathway efu01503
Class: Human Diseases > Drug resistance: antimicrobial
